glycolysis III (from glucose) in an organism or community that the file does not name
Subsystem of Cecum.out.p_ctg.gfa.seq.fa.len.linear.fa.bin.852 (ParkinsonLab/ChickenGIT_modeling), a genome-scale metabolic model of an organism or community that the file does not name. It holds 7 reactions and 5 genes.

1. D-glucose-6-phosphate aldose-ketose-isomerase (rxn00558_c0), EC 5.3.1.9
   D-glucose-6-phosphate ⇌ D-fructose-6-phosphate  (cytosol)
   Genes: sequence_2_287094_285955 or sequence_5_150114_148786

2. beta-D-Glucose 6-phosphate ketol-isomerase (rxn02380_c0), EC 5.3.1.9
   beta-D-Glucose 6-phosphate ⇌ D-fructose-6-phosphate  (cytosol)
   Genes: sequence_2_287094_285955 or sequence_5_150114_148786

3. D-glyceraldehyde-3-phosphate aldose-ketose-isomerase (rxn00747_c0), EC 5.3.1.1
   Glyceraldehyde3-phosphate ⇌ Glycerone-phosphate  (cytosol)
   Genes: sequence_1_44019_44756

4. D-Glyceraldehyde-3-phosphate:NAD+ oxidoreductase(phosphorylating) (rxn00781_c0), EC 1.2.1.12
   Phosphate + NAD + Glyceraldehyde3-phosphate ⇌ H+ + NADH + 1,3-Bisphospho-D-glycerate  (cytosol)
   Genes: sequence_3_48655_49680

5. ATP:3-phospho-D-glycerate 1-phosphotransferase (rxn01100_c0), EC 2.7.2.3
   ATP + 3-Phosphoglycerate ⇌ ADP + 1,3-Bisphospho-D-glycerate  (cytosol)
   Genes: sequence_1_42862_43800

6. alpha-D-Glucose 6-phosphate ketol-isomerase (rxn01977_c0), EC 5.3.1.9
   D-glucose-6-phosphate ⇌ beta-D-Glucose 6-phosphate  (cytosol)
   Genes: sequence_2_287094_285955 or sequence_5_150114_148786

7. alpha-D-Glucose 6-phosphate ketol-isomerase (rxn15364_c0), EC 5.3.1.9
   6-O-phosphonato-alpha-D-glucopyranose ⇌ 6-O-phosphonato-beta-D-fructofuranose  (cytosol)
   Genes: sequence_2_287094_285955 or sequence_5_150114_148786

Genes: sequence_2_287094_285955, sequence_5_150114_148786, sequence_1_44019_44756, sequence_3_48655_49680, sequence_1_42862_43800